One subsystem of bacc_sp_cf (Porthmeus/MeMoMe), a genome-scale metabolic model of an organism or community that the file does not name: 6 reactions.

reaction | equation | compartment | EC | gene rule | PMID
IMP 1,2-hydrolase (decyclizing) | H2O + IMP <-> FAICAR | cytosol | 2.1.2.3, 3.5.4.10 | - | -
10-Formyltetrahydrofolate:5'-phosphoribosyl-5-amino-4- | 10-Formyltetrahydrofolate + AICAR <-> Tetrahydrofolate + FAICAR | cytosol | 2.1.2.3 | - | -
NCAIR synthetase and NCAIR mutase | ATP + AIR + H2CO3 -> H+ + ADP + Phosphate + 5'-Phosphoribosyl-4-carboxy-5-aminoimidazole | cytosol | - | - | -
1-(5-Phosphoribosyl)-5-amino-4-carboxyimidazole:L-aspartate ligase | ATP + 5'-Phosphoribosyl-4-carboxy-5-aminoimidazole + L-Aspartate -> 2 H+ + ADP + Phosphate + SAICAR | cytosol | 6.3.2.6 | - | -
1-(5'-Phosphoribosyl)-5-amino-4-(N-succinocarboxamide)-imidazole | SAICAR <-> Fumarate + AICAR | cytosol | 4.3.2.2 | - | -
1-(5-Phospho-D-ribosyl)-5-amino-4-imidazolecarboxylate carboxy-lyase | AIR + CO2 -> H+ + 5'-Phosphoribosyl-4-carboxy-5-aminoimidazole | cytosol | 4.1.1.21 | - | -

Subsystem: (31) Purine Nucleotide Biosynthesis: inosine-5'-phosphate biosynthesis I